Cardiolipin Biosynthesis CL(8:0/19:0/20:0/i-20:0) (SMP0245244)

Organism: Homo sapiens
Category: Metabolite Pathway / Metabolic

Reactions among these elements
1. Dihydroxyacetone phosphate + NADH => Glycerol 3-phosphate + NAD; catalyst: Glycerol-3-phosphate dehydrogenase [NAD(+)], cytoplasmic (GPD1)
2. Octanoyl-CoA + Glycerol 3-phosphate => Coenzyme A + LysoPA(8:0/0:0); catalyst: Glycerol-3-phosphate acyltransferase (GPAM)
3. LysoPA(8:0/0:0) + Nonadecanoyl-CoA => Coenzyme A + PA(8:0/19:0); catalyst: 1-Acyl-sn-glycerol-3-phosphate acyltransferase epsilon

Proteins
Glycerol-3-phosphate dehydrogenase [NAD(+)], cytoplasmic (GPD1, P21695); 1-Acyl-sn-glycerol-3-phosphate acyltransferase epsilon (AGPAT5, Q9NUQ2); Phosphatidate cytidylyltransferase 2 (CDS2, O95674); CDP-diacylglycerol--glycerol-3-phosphate 3-phosphatidyltransferase, mitochondrial (PGS1, Q32NB8); Phosphatidylglycerophosphatase and protein-tyrosine phosphatase 1 (PTPMT1, Q8WUK0); Cardiolipin synthase (CRLS1, Q9UJA2); Glycerol-3-phosphate acyltransferase

Genes in the diagram
GPAM

Metabolites
Coenzyme A; Cytidine monophosphate; Cytidine triphosphate; Dihydroxyacetone phosphate; Glycerol 3-phosphate; Hydrogen Ion; LysoPA(8:0/0:0); NAD; NADH; Nonadecanoyl-CoA; Octanoyl-CoA; PA(8:0/19:0); PG(16:0/16:0); Phosphate; Pyrophosphate; Water

Summary
Cardiolipin (CL) is an important component of the inner mitochondrial membrane where it constitutes about 20% of the total lipid composition. It is essential for the optimal function of numerous enzymes that are involved in mitochondrial energy metabolism (Wikipedia). Cardiolipin biosynthesis occurs mainly in the mitochondria, but there also exists an alternative synthesis route for CDP-diacylglycerol that takes place in the endoplasmic reticulum. This second route may supplement this pathway. All membrane-localized enzymes are coloured dark green in the image. First, dihydroxyacetone phosphate (or glycerone phosphate) from glycolysis is used by the cytosolic enzyme glycerol-3-phosphate dehydrogenase [NAD(+)] to synthesize sn-glycerol 3-phosphate. Second, the mitochondrial outer membrane enzyme glycerol-3-phosphate acyltransferase esterifies an acyl-group to the sn-1 position of sn-glycerol 3-phosphate to form 1-acyl-sn-glycerol 3-phosphate (lysophosphatidic acid or LPA). Third, the enzyme 1-acyl-sn-glycerol-3-phosphate acyltransferase converts LPA into phosphatidic acid (PA or 1,2-diacyl-sn-glycerol 3-phosphate) by esterifying an acyl-group to the sn-2 position of the glycerol backbone. PA is then transferred to the inner mitochondrial membrane to continue cardiolipin synthesis. Fourth, magnesium-dependent phosphatidate cytidylyltransferase catalyzes the conversion of PA into CDP-diacylglycerol. Fifth, CDP-diacylglycerol--glycerol-3-phosphate 3-phosphatidyltransferase synthesizes phosphatidylglycerophosphate (PGP). Sixth, phosphatidylglycerophosphatase and protein-tyrosine phosphatase dephosphorylates PGP to form phosphatidylglycerol (PG). Last, cardiolipin synthase catalyzes the synthesis of cardiolipin by transferring a phosphatidyl group from a second CDP-diacylglycerol to PG. It requires a divalent metal cation cofactor.

References
PMID 16678169, PMID 21173190, PMID 22409430, PMID 18238778, PMID 16460752, PMID 24549054, PMID 7772607, PMID 14702039, PMID 17974005